Glycerophospholipid metabolism in an organism or community that the file does not name
Subsystem of model (segrelab/GEM-hot1a3), a genome-scale metabolic model of an organism or community that the file does not name. It holds 103 reactions and 19 genes.
The model file names no subsystems; reactions are grouped by the subsystem or pathway that their identifiers have in BiGG, VMH, KEGG or MetaCyc, so a group may be only a fragment of its pathway.

- H2O + 1-Acyl-sn-glycero-3-phosphoethanolamine hexadec-9-enoyl <-> H+ + Glycerophosphoethanolamine + hexadecenoate in the cytosol. Lysophospholipase L1 (2-acylglycerophosphoethanolamine, n-C16:1) (periplasm) (EC 3.1.1.5), encoded by (ACZ81_RS14850 and ACZ81_RS06225) or ACZ81_RS02100.
- H2O + 2-Acyl-sn-glycero-3-phosphoethanolamine dodecanoyl <-> H+ + Glycerophosphoethanolamine + ddca in the cytosol. Lysophospholipase L2 (2-acylglycerophosphoethanolamine, n-C12:0) (EC 3.1.1.5), encoded by (ACZ81_RS14850 and ACZ81_RS06225) or ACZ81_RS02100.
- H2O + L-2-Lysophosphatidylethanolamine <-> H+ + Glycerophosphoethanolamine + octadecenoate in the cytosol. Lysophospholipase L1 (2-acylglycerophosphoethanolamine, n-C18:1) (periplasm) (EC 3.1.1.5), encoded by (ACZ81_RS14850 and ACZ81_RS06225) or ACZ81_RS02100.
- H2O + 2-Acyl-sn-glycero-3-phosphoethanolamine (n-C16:0) <-> H+ + Palmitate + Glycerophosphoethanolamine in the cytosol. Lysophospholipase L2 (2-acylglycerophosphoethanolamine, n-C16:0) (EC 3.1.1.5), encoded by (ACZ81_RS14850 and ACZ81_RS06225) or ACZ81_RS02100.
- H2O + 1-hexadecanoyl-sn-glycerol 3-phosphate <-> 2 H+ + Glycerol-3-phosphate + Palmitate in the cytosol. Lysophospholipase L1 (2-acylglycerophosphotidate, n-C16:0) (periplasm) (EC 3.1.1.5), encoded by (ACZ81_RS14850 and ACZ81_RS06225) or ACZ81_RS02100.
- H2O + 2-dodecanoyl-sn-glycerol 3-phosphate <-> 2 H+ + Glycerol-3-phosphate + ddca in the cytosol. Lysophospholipase L2 (2-acylglycerophosphotidate, n-C12:0) (EC 3.1.1.5), encoded by (ACZ81_RS14850 and ACZ81_RS06225) or ACZ81_RS02100.
- H2O + 1-dodecanoyl-sn-glycerol 3-phosphate <-> H+ + Glycerol-3-phosphate + ddca in the cytosol. Lysophospholipase L1 (2-acylglycerophosphotidate, n-C12:0) (periplasm) (EC 3.1.1.5), encoded by (ACZ81_RS14850 and ACZ81_RS06225) or ACZ81_RS02100.
- H2O + 2-octadec-11-enoyl-sn-glycerol 3-phosphate <-> 2 H+ + Glycerol-3-phosphate + octadecenoate in the cytosol. Lysophospholipase L2 (2-acylglycerophosphotidate, n-C18:1) (EC 3.1.1.5), encoded by (ACZ81_RS14850 and ACZ81_RS06225) or ACZ81_RS02100.
- H2O + 1-octadec-11-enoyl-sn-glycerol 3-phosphate <-> 2 H+ + Glycerol-3-phosphate + octadecenoate in the cytosol. Lysophospholipase L1 (2-acylglycerophosphotidate, n-C18:1) (periplasm) (EC 3.1.1.5), encoded by (ACZ81_RS14850 and ACZ81_RS06225) or ACZ81_RS02100.
- NADP + Glycerol-3-phosphate <-> NADPH + H+ + Glycerone-phosphate in the cytosol. sn-Glycerol-3-phosphate:NADP+ 2-oxidoreductase (EC 1.1.1.94), encoded by ACZ81_RS02135.
- NAD + Glycerol-3-phosphate <-> NADH + H+ + Glycerone-phosphate in the cytosol. sn-Glycerol-3-phosphate:NAD+ 2-oxidoreductase (EC 1.1.1.8, 1.1.1.94), encoded by ACZ81_RS02135.
- FAD + H+ + Glycerol-3-phosphate <-> Glycerone-phosphate + FADH2 in the cytosol. sn-Glycerol-3-phosphate:(acceptor) 2-oxidoreductase (EC 1.1.99.5, 1.1.5.3), encoded by ACZ81_RS01025.
- H+ + Glycerol-3-phosphate + Octadecanoyl-ACP -> ACP + 1-octadecanoyl-sn-glycerol 3-phosphate in the cytosol. glycerol-3-phosphate acyltransferase (C18:0) (EC 2.3.1.15), encoded by ACZ81_RS19590.
- H2O + 1-octadecanoyl-sn-glycerol 3-phosphate <-> H+ + Glycerol-3-phosphate + ocdca in the cytosol. Lysophospholipase L1 (2-acylglycerophosphotidate, n-C18:0) (periplasm) (EC 3.1.1.5), encoded by (ACZ81_RS14850 and ACZ81_RS06225) or ACZ81_RS02100.
- Glycerol-3-phosphate + CDP-1,2-dihexadecanoylglycerol <-> CMP + Phosphatidylglycerophosphate dihexadecanoyl in the cytosol. Phosphatidylglycerol synthase (n-C16:0) (EC 2.7.8.5), encoded by ACZ81_RS10490.
- H2O + Phosphatidylglycerophosphate dihexadecanoyl -> Phosphate + H+ + Phosphatidylglycerol dihexadecanoyl in the cytosol. phosphatidylglycerol phosphate phosphatase (n-C16:0) (EC 3.1.3.27), encoded by ACZ81_RS13010.
- applipoprotein + Phosphatidylglycerol dihexadecanoyl <-> H+ + Lipoprotein + 2-Acyl-sn-glycero-3-phosphoglycerol hexadecanoyl in the cytosol. apolipoprotein N-acyltransferase (phosphatidylglycerol, periplasm), encoded by ACZ81_RS07145 or ACZ81_RS07145.
- applipoprotein + phosphatidylethanolamine dihexadecanoyl <-> H+ + Lipoprotein + 2-Acyl-sn-glycero-3-phosphoethanolamine (n-C16:0) in the cytosol. apolipoprotein N-acyltransferase (phosphatidylethanolamine, periplasm), encoded by ACZ81_RS07145 or ACZ81_RS07145.
- H2O + 2-Acyl-sn-glycero-3-phosphoglycerol hexadecanoyl <-> H+ + Palmitate + Glycerophosphoglycerol in the cytosol. Lysophospholipase L2 (2-acylglycerophosphoglycerol, n-C16:0) (EC 3.1.1.5), encoded by (ACZ81_RS14850 and ACZ81_RS06225) or ACZ81_RS02100.
- H2O + 2-hexadecanoyl-sn-glycerol 3-phosphate <-> 2 H+ + Glycerol-3-phosphate + Palmitate in the cytosol. Lysophospholipase L2 (2-acylglycerophosphotidate, n-C16:0) (EC 3.1.1.5), encoded by (ACZ81_RS14850 and ACZ81_RS06225) or ACZ81_RS02100.
- Glycerol-3-phosphate + CDP-1,2-dioctadec-11-enoylglycerol <-> CMP + Phosphatidylglycerophosphate dioctadec-11-enoyl in the cytosol. Phosphatidylglycerol synthase (n-C18:1) (EC 2.7.8.5), encoded by ACZ81_RS10490.
- H2O + Phosphatidylglycerophosphate dioctadec-11-enoyl -> Phosphate + H+ + Phosphatidylglycerol dioctadec-11-enoyl in the cytosol. phosphatidylglycerol phosphate phosphatase (n-C18:1) (EC 3.1.3.27), encoded by ACZ81_RS13010.
- H2O + 2-octadecanoyl-sn-glycerol 3-phosphate <-> 2 H+ + Glycerol-3-phosphate + ocdca in the cytosol. Lysophospholipase L2 (2-acylglycerophosphotidate, n-C18:0) (EC 3.1.1.5), encoded by (ACZ81_RS14850 and ACZ81_RS06225) or ACZ81_RS02100.
- H2O + 2-hexadec-9-enoyl-sn-glycerol 3-phosphate <-> 2 H+ + Glycerol-3-phosphate + hexadecenoate in the cytosol. Lysophospholipase L2 (2-acylglycerophosphotidate, n-C16:1) (EC 3.1.1.5), encoded by (ACZ81_RS14850 and ACZ81_RS06225) or ACZ81_RS02100.
- Glycerol-3-phosphate + Dodecanoyl-ACP -> ACP + 1-dodecanoyl-sn-glycerol 3-phosphate in the cytosol. glycerol-3-phosphate acyltransferase (C12:0) (EC 2.3.1.15), encoded by ACZ81_RS08570 and ACZ81_RS05120 and ACZ81_RS19590.
- Glycerol-3-phosphate + CDP-1,2-dioctadecanoylglycerol <-> CMP + Phosphatidylglycerophosphate dioctadecanoyl in the cytosol. Phosphatidylglycerol synthase (n-C18:0) (EC 2.7.8.5), encoded by ACZ81_RS10490.
- H2O + Phosphatidylglycerophosphate dioctadecanoyl -> Phosphate + H+ + Phosphatidylglycerol dioctadecanoyl in the cytosol. phosphatidylglycerol phosphate phosphatase (n-C18:0) (EC 3.1.3.27), encoded by ACZ81_RS13010.
- Glycerol-3-phosphate + Myristoyl-ACP -> ACP + 1-tetradecanoyl-sn-glycerol 3-phosphate in the cytosol. glycerol-3-phosphate acyltransferase (C14:0) (EC 2.3.1.15), encoded by ACZ81_RS19590.
- H+ + Myristoyl-ACP + 1-tetradecanoyl-sn-glycerol 3-phosphate -> ACP + 1,2-ditetradecanoyl-sn-glycerol 3-phosphate in the cytosol. 1-tetradecanoyl-sn-glycerol 3-phosphate O-acyltransferase (n-C14:0) (EC 2.3.1.51), encoded by ACZ81_RS15575.
- CTP + 1,2-ditetradecanoyl-sn-glycerol 3-phosphate -> PPi + H+ + CDP-1,2-ditetradecanoylglycerol in the cytosol. CDP-diacylglycerol synthetase (n-C14:0) (EC 2.7.7.41), encoded by ACZ81_RS04855.
- L-Serine + CDP-1,2-ditetradecanoylglycerol -> CMP + 2 H+ + phosphatidylserine ditetradecanoyl in the cytosol. Phosphatidylserine syntase (n-C14:0) (EC 2.7.8.8), encoded by ACZ81_RS12875.
- 2 H+ + phosphatidylserine ditetradecanoyl -> CO2 + phosphatidylethanolamine ditetradecanoyl in the cytosol. Phosphatidylserine decarboxylase (n-C14:0) (EC 4.1.1.65), encoded by ACZ81_RS02180.
- Glycerol-3-phosphate + CDP-1,2-ditetradecanoylglycerol <-> CMP + Phosphatidylglycerophosphate ditetradecanoyl in the cytosol. Phosphatidylglycerol synthase (n-C14:0) (EC 2.7.8.5), encoded by ACZ81_RS10490.
- H2O + Phosphatidylglycerophosphate ditetradecanoyl -> Phosphate + H+ + Phosphatidylglycerol ditetradecanoyl in the cytosol. phosphatidylglycerol phosphate phosphatase (n-C14:0) (EC 3.1.3.27), encoded by ACZ81_RS13010.
- H2O + 1-tetradecanoyl-sn-glycerol 3-phosphate <-> H+ + Glycerol-3-phosphate + Myristic acid in the cytosol. Lysophospholipase L1 (2-acylglycerophosphotidate, n-C14:0) (periplasm) (EC 3.1.1.5), encoded by (ACZ81_RS14850 and ACZ81_RS06225) or ACZ81_RS02100.
- 2 H+ + Glycerol-3-phosphate + Octadecenoyl-ACP -> ACP + 1-octadec-11-enoyl-sn-glycerol 3-phosphate in the cytosol. glycerol-3-phosphate acyltransferase (C18:1) (EC 2.3.1.15), encoded by ACZ81_RS19590.
- H+ + Octadecenoyl-ACP + 1-octadec-11-enoyl-sn-glycerol 3-phosphate -> ACP + 1,2-dioctadec-11-enoyl-sn-glycerol 3-phosphate in the cytosol. 1-octadec-7-enoyl-sn-glycerol 3-phosphate O-acyltransferase (n-C18:1) (EC 2.3.1.51), encoded by ACZ81_RS15575.
- ATP + 1,2-Diacyl-sn-glycerol dioctadec-11-enoyl <-> ADP + 1,2-dioctadec-11-enoyl-sn-glycerol 3-phosphate in the cytosol. diacylglycerol kinase (n-C18:1) (EC 2.7.1.107), encoded by ACZ81_RS10335 and ACZ81_RS03960.
- CTP + 1,2-dioctadec-11-enoyl-sn-glycerol 3-phosphate -> PPi + H+ + CDP-1,2-dioctadec-11-enoylglycerol in the cytosol. CDP-diacylglycerol synthetase (n-C18:1) (EC 2.7.7.41), encoded by ACZ81_RS04855.
- L-Serine + CDP-1,2-dioctadec-11-enoylglycerol -> CMP + 2 H+ + phosphatidylserine dioctadec-11-enoyl in the cytosol. Phosphatidylserine syntase (n-C18:1) (EC 2.7.8.8), encoded by ACZ81_RS12875.
- 2 H+ + phosphatidylserine dioctadec-11-enoyl -> CO2 + phosphatidylethanolamine dioctadec-11-enoyl in the cytosol. Phosphatidylserine decarboxylase (n-C18:1) (EC 4.1.1.65), encoded by ACZ81_RS02180.
- Glycerol-3-phosphate + CDP-1,2-ditetradec-7-enoylglycerol <-> CMP + Phosphatidylglycerophosphate ditetradec-7-enoyl in the cytosol. Phosphatidylglycerol synthase (n-C14:1) (EC 2.7.8.5), encoded by ACZ81_RS10490.
- H2O + Phosphatidylglycerophosphate ditetradec-7-enoyl -> Phosphate + H+ + Phosphatidylglycerol ditetradec-7-enoyl in the cytosol. phosphatidylglycerol phosphate phosphatase (n-C14:1) (EC 3.1.3.27), encoded by ACZ81_RS13010.
- H2O + 2-tetradecanoyl-sn-glycerol 3-phosphate <-> 2 H+ + Glycerol-3-phosphate + Myristic acid in the cytosol. Lysophospholipase L2 (2-acylglycerophosphotidate, n-C14:0) (EC 3.1.1.5), encoded by (ACZ81_RS14850 and ACZ81_RS06225) or ACZ81_RS02100.
- H2O + Glycerophosphoserine <-> L-Serine + H+ + Glycerol-3-phosphate in the cytosol. Glycerophosphodiester phosphodiesterase (Glycerophosphoserine) (EC 3.1.4.46), encoded by ACZ81_RS02170.
- L-Serine + CDP-1,2-dihexadec-9-enoylglycerol -> CMP + 2 H+ + phosphatidylserine dihexadec-9-enoyl in the cytosol. Phosphatidylserine syntase (n-C16:1) (EC 2.7.8.8), encoded by ACZ81_RS12875.
- 2 H+ + phosphatidylserine dihexadec-9-enoyl -> CO2 + phosphatidylethanolamine dihexadec-9enoyl in the cytosol. Phosphatidylserine decarboxylase (n-C16:1) (EC 4.1.1.65), encoded by ACZ81_RS02180.
- L-Serine + CDP-1,2-dioctadecanoylglycerol -> CMP + 2 H+ + phosphatidylserine dioctadecanoyl in the cytosol. Phosphatidylserine syntase (n-C18:0) (EC 2.7.8.8), encoded by ACZ81_RS12875.
- 2 H+ + phosphatidylserine dioctadecanoyl -> CO2 + phosphatidylethanolamine dioctadecanoyl in the cytosol. Phosphatidylserine decarboxylase (n-C18:0) (EC 4.1.1.65), encoded by ACZ81_RS02180.
- L-Serine + CDP-1,2-didodecanoylglycerol -> CMP + 2 H+ + phosphatidylserine didodecanoyl in the cytosol. Phosphatidylserine syntase (n-C12:0) (EC 2.7.8.8), encoded by ACZ81_RS12875.
- 2 H+ + phosphatidylserine didodecanoyl -> CO2 + phosphatidylethanolamine didodecanoyl in the cytosol. Phosphatidylserine decarboxylase (n-C12:0) (EC 4.1.1.65), encoded by ACZ81_RS02180.
- L-Serine + CDP-1,2-ditetradec-7-enoylglycerol -> CMP + 2 H+ + phosphatidylserine ditetradec-7-enoyl in the cytosol. Phosphatidylserine syntase (n-C14:1) (EC 2.7.8.8), encoded by ACZ81_RS12875.
- 2 H+ + phosphatidylserine ditetradec-7-enoyl -> CO2 + phosphatidylethanolamine ditetradec-7-enoyl in the cytosol. Phosphatidylserine decarboxylase (n-C14:1) (EC 4.1.1.65), encoded by ACZ81_RS02180.
- L-Serine + CDP-1,2-dihexadecanoylglycerol -> CMP + 2 H+ + phosphatidylserine dihexadecanoyl in the cytosol. Phosphatidylserine syntase (n-C16:0) (EC 2.7.8.8), encoded by ACZ81_RS12875.
- 2 H+ + phosphatidylserine dihexadecanoyl -> CO2 + phosphatidylethanolamine dihexadecanoyl in the cytosol. Phosphatidylserine decarboxylase (n-C16:0) (EC 4.1.1.65), encoded by ACZ81_RS02180.
- 2 H+ + Glycerol-3-phosphate + Tetradecenoyl-ACP -> ACP + 1-tetradec-7-enoyl-sn-glycerol 3-phosphate in the cytosol. glycerol-3-phosphate acyltransferase (C14:1) (EC 2.3.1.15), encoded by ACZ81_RS19590 or (ACZ81_RS08570 and ACZ81_RS05120).
- H2O + 1-tetradec-7-enoyl-sn-glycerol 3-phosphate -> 2 H+ + Glycerol-3-phosphate + tetradecenoate in the cytosol. Lysophospholipase L1 (2-acylglycerophosphotidate, n-C14:1) (periplasm) (EC 3.1.1.5), encoded by (ACZ81_RS14850 and ACZ81_RS06225) or ACZ81_RS02100.
- 2 H+ + Glycerol-3-phosphate + Hexadecenoyl-ACP -> ACP + 1-hexadec-9-enoyl-sn-glycerol 3-phosphate in the cytosol. glycerol-3-phosphate acyltransferase (C16:1) (EC 2.3.1.15), encoded by ACZ81_RS19590.
- H2O + 1-hexadec-9-enoyl-sn-glycerol 3-phosphate <-> 2 H+ + Glycerol-3-phosphate + hexadecenoate in the cytosol. Lysophospholipase L1 (2-acylglycerophosphotidate, n-C16:1) (periplasm) (EC 3.1.1.5), encoded by (ACZ81_RS14850 and ACZ81_RS06225) or ACZ81_RS02100.
- 2 H+ + Glycerol-3-phosphate + Palmitoyl-ACP -> ACP + 1-hexadecanoyl-sn-glycerol 3-phosphate in the cytosol. glycerol-3-phosphate acyltransferase (C16:0) (EC 2.3.1.15), encoded by ACZ81_RS19590 or (ACZ81_RS08570 and ACZ81_RS05120).
- Glycerol-3-phosphate + CDP-1,2-didodecanoylglycerol <-> CMP + Phosphatidylglycerophosphate didodecanoyl in the cytosol. Phosphatidylglycerol synthase (n-C12:0) (EC 2.7.8.5), encoded by ACZ81_RS10490.
- H2O + Phosphatidylglycerophosphate didodecanoyl -> Phosphate + H+ + Phosphatidylglycerol didodecanoyl in the cytosol. phosphatidylglycerol phosphate phosphatase (n-C14:0) (EC 3.1.3.27), encoded by ACZ81_RS13010.
- Glycerol-3-phosphate + CDP-1,2-dihexadec-9-enoylglycerol <-> CMP + Phosphatidylglycerophosphate dihexadec-9-enoyl in the cytosol. Phosphatidylglycerol synthase (n-C16:1) (EC 2.7.8.5), encoded by ACZ81_RS10490.
- H2O + Phosphatidylglycerophosphate dihexadec-9-enoyl -> Phosphate + H+ + Phosphatidylglycerol dihexadec-9-enoyl in the cytosol. phosphatidylglycerol phosphate phosphatase (n-C16:1) (EC 3.1.3.27), encoded by ACZ81_RS13010.
- H2O + 1-Acyl-sn-glycero-3-phosphoglycerol hexadec-9-enoyl <-> H+ + Glycerophosphoglycerol + hexadecenoate in the cytosol. Lysophospholipase L1 (2-acylglycerophosphoglycerol, n-C16:1) (periplasm) (EC 3.1.1.5), encoded by (ACZ81_RS14850 and ACZ81_RS06225) or ACZ81_RS02100.
- H2O + Glycerophosphoglycerol -> H+ + Glycerol-3-phosphate + Glycerol in the cytosol. Glycerophosphodiester phosphodiesterase (Glycerophosphoglycerol) (EC 3.1.4.46), encoded by ACZ81_RS02170.
- H2O + 2-Acyl-sn-glycero-3-phosphoglycerol dodecanoyl <-> H+ + ddca + Glycerophosphoglycerol in the cytosol. Lysophospholipase L2 (2-acylglycerophosphoglycerol, n-C12:0) (EC 3.1.1.5), encoded by (ACZ81_RS14850 and ACZ81_RS06225) or ACZ81_RS02100.
- H2O + 1-Acyl-sn-glycero-3-phosphoethanolamine dodecanoyl <-> H+ + Glycerophosphoethanolamine + ddca in the cytosol. Lysophospholipase L1 (2-acylglycerophosphoethanolamine, n-C12:0) (periplasm) (EC 3.1.1.5), encoded by (ACZ81_RS14850 and ACZ81_RS06225) or ACZ81_RS02100.
- H2O + 2-Acyl-sn-glycero-3-phosphoethanolamine octadec-11-enoyl <-> H+ + Glycerophosphoethanolamine + octadecenoate in the cytosol. Lysophospholipase L2 (2-acylglycerophosphoethanolamine, n-C18:1) (EC 3.1.1.5), encoded by (ACZ81_RS14850 and ACZ81_RS06225) or ACZ81_RS02100.
- H2O + 2-Acyl-sn-glycero-3-phosphoethanolamine tetradecanoyl <-> H+ + Glycerophosphoethanolamine + Myristic acid in the cytosol. Lysophospholipase L2 (2-acylglycerophosphoethanolamine, n-C14:0) (EC 3.1.1.5), encoded by (ACZ81_RS14850 and ACZ81_RS06225) or ACZ81_RS02100.
- H2O + 2-Acyl-sn-glycero-3-phosphoethanolamine (n-C18:0) <-> H+ + Glycerophosphoethanolamine + ocdca in the cytosol. Lysophospholipase L2 (2-acylglycerophosphoethanolamine, n-C18:0) (EC 3.1.1.5), encoded by (ACZ81_RS14850 and ACZ81_RS06225) or ACZ81_RS02100.
- H2O + 1-Acyl-sn-glycero-3-phosphoethanolamine tetradecanoyl <-> H+ + Glycerophosphoethanolamine + Myristic acid in the cytosol. Lysophospholipase L1 (2-acylglycerophosphoethanolamine, n-C14:0) (periplasm) (EC 3.1.1.5), encoded by (ACZ81_RS14850 and ACZ81_RS06225) or ACZ81_RS02100.
- H2O + Glycerophosphoethanolamine -> H+ + Glycerol-3-phosphate + Aminoethanol in the cytosol. sn-Glycero-3-phosphoethanolamine glycerophosphohydrolase (EC 3.1.4.2, 3.1.4.46), encoded by ACZ81_RS02170.
- H2O + 1-Acyl-sn-glycero-3-phosphoethanolamine hexadecanoyl <-> H+ + Palmitate + Glycerophosphoethanolamine in the cytosol. Lysophospholipase L1 (2-acylglycerophosphoethanolamine, n-C16:0) (periplasm) (EC 3.1.1.5), encoded by (ACZ81_RS14850 and ACZ81_RS06225) or ACZ81_RS02100.
- H2O + 1-Acyl-sn-glycero-3-phosphoglycerol hexadecanoyl <-> H+ + Palmitate + Glycerophosphoglycerol in the cytosol. Lysophospholipase L1 (2-acylglycerophosphoglycerol, n-C16:0) (periplasm) (EC 3.1.1.5), encoded by (ACZ81_RS14850 and ACZ81_RS06225) or ACZ81_RS02100.
- H2O + 1-Acyl-sn-glycero-3-phosphoglycerol octadecanoyl <-> H+ + ocdca + Glycerophosphoglycerol in the cytosol. Lysophospholipase L1 (2-acylglycerophosphoglycerol, n-C18:0) (periplasm) (EC 3.1.1.5), encoded by (ACZ81_RS14850 and ACZ81_RS06225) or ACZ81_RS02100.
- H2O + 1,2-dioctadecanoyl-sn-glycerol 3-phosphate <-> H+ + ocdca + 2-octadecanoyl-sn-glycerol 3-phosphate in the cytosol. Phospholipase A1 (phosphatidate, n-C18:0) (periplasm) (EC 3.1.1.32), encoded by ACZ81_RS13410.
- H2O + 2-Acyl-sn-glycero-3-phosphoglycerol octadecanoyl <-> H+ + ocdca + Glycerophosphoglycerol in the cytosol. Lysophospholipase L2 (2-acylglycerophosphoglycerol, n-C18:0) (EC 3.1.1.5), encoded by (ACZ81_RS14850 and ACZ81_RS06225) or ACZ81_RS02100.
- H2O + 1-Acyl-sn-glycero-3-phosphoglycerol tetradec-7-enoyl <-> H+ + Glycerophosphoglycerol + tetradecenoate in the cytosol. Lysophospholipase L1 (2-acylglycerophosphoglycerol, n-C14:1) (periplasm) (EC 3.1.1.5), encoded by (ACZ81_RS14850 and ACZ81_RS06225) or ACZ81_RS02100.
- H2O + 2-Acyl-sn-glycero-3-phosphoglycerol tetradecanoyl <-> H+ + Glycerophosphoglycerol + Myristic acid in the cytosol. Lysophospholipase L2 (2-acylglycerophosphoglycerol, n-C14:0) (EC 3.1.1.5), encoded by (ACZ81_RS14850 and ACZ81_RS06225) or ACZ81_RS02100.
- H2O + 2-Acyl-sn-glycero-3-phosphoglycerol octadec-11-enoyl <-> H+ + Glycerophosphoglycerol + octadecenoate in the cytosol. Lysophospholipase L2 (2-acylglycerophosphoglycerol, n-C18:1) (EC 3.1.1.5), encoded by (ACZ81_RS14850 and ACZ81_RS06225) or ACZ81_RS02100.
- H2O + 1-Acyl-sn-glycero-3-phosphoglycerol dodecanoyl <-> H+ + ddca + Glycerophosphoglycerol in the cytosol. Lysophospholipase L1 (2-acylglycerophosphoglycerol, n-C12:0) (periplasm) (EC 3.1.1.5), encoded by (ACZ81_RS14850 and ACZ81_RS06225) or ACZ81_RS02100.
- H2O + 1-Acyl-sn-glycero-3-phosphoglycerol tetradecanoyl <-> H+ + Glycerophosphoglycerol + Myristic acid in the cytosol. Lysophospholipase L1 (2-acylglycerophosphoglycerol, n-C14:0) (periplasm) (EC 3.1.1.5), encoded by (ACZ81_RS14850 and ACZ81_RS06225) or ACZ81_RS02100.
- H2O + 1-Acyl-sn-glycero-3-phosphoglycerol octadec-11-enoyl <-> H+ + Glycerophosphoglycerol + octadecenoate in the cytosol. Lysophospholipase L1 (2-acylglycerophosphoglycerol, n-C18:1) (periplasm) (EC 3.1.1.5), encoded by (ACZ81_RS14850 and ACZ81_RS06225) or ACZ81_RS02100.
- H2O + 2-Acyl-sn-glycero-3-phosphoglycerol hexadec-9-enoyl <-> H+ + Glycerophosphoglycerol + hexadecenoate in the cytosol. Lysophospholipase L2 (2-acylglycerophosphoglycerol, n-C16:1) (EC 3.1.1.5), encoded by (ACZ81_RS14850 and ACZ81_RS06225) or ACZ81_RS02100.
- H2O + 2-Acyl-sn-glycero-3-phosphoethanolamine hexadec-9-enoyl <-> H+ + Glycerophosphoethanolamine + hexadecenoate in the cytosol. Lysophospholipase L2 (2-acylglycerophosphoethanolamine, n-C16:1) (EC 3.1.1.5), encoded by (ACZ81_RS14850 and ACZ81_RS06225) or ACZ81_RS02100.
- H2O + 1-Acyl-sn-glycero-3-phosphoethanolamine tetradec-7-enoyl <-> H+ + Glycerophosphoethanolamine + tetradecenoate in the cytosol. Lysophospholipase L1 (2-acylglycerophosphoethanolamine, n-C14:1) (periplasm) (EC 3.1.1.5), encoded by (ACZ81_RS14850 and ACZ81_RS06225) or ACZ81_RS02100.
- ATP + 1,2-Diacyl-sn-glycerol ditetradec-7-enoyl -> ADP + 1,2-ditetradec-7-enoyl-sn-glycerol 3-phosphate in the cytosol. diacylglycerol kinase (n-C14:1) (EC 2.7.1.107), encoded by ACZ81_RS10335 and ACZ81_RS03960.
- CTP + 1,2-ditetradec-7-enoyl-sn-glycerol 3-phosphate -> PPi + H+ + CDP-1,2-ditetradec-7-enoylglycerol in the cytosol. CDP-diacylglycerol synthetase (n-C14:1) (EC 2.7.7.41), encoded by ACZ81_RS04855.
- H2O + Glycerophosphocholine -> H+ + Glycerol-3-phosphate + Choline in the cytosol. sn-Glycero-3-phosphocholine glycerophosphohydrolase (EC 3.1.4.2, 3.1.4.46), encoded by ACZ81_RS02170.
- ATP + 1,2-Diacyl-sn-glycerol dihexadecanoyl -> ADP + 1,2-dihexadecanoyl-sn-glycerol 3-phosphate in the cytosol. diacylglycerol kinase (n-C16:0) (EC 2.7.1.107), encoded by ACZ81_RS10335 and ACZ81_RS03960.
- CTP + 1,2-dihexadecanoyl-sn-glycerol 3-phosphate -> PPi + H+ + CDP-1,2-dihexadecanoylglycerol in the cytosol. CDP-diacylglycerol synthetase (n-C16:0) (EC 2.7.7.41), encoded by ACZ81_RS04855.
- H2O + 2-Acyl-sn-glycero-3-phosphoglycerol tetradec-7-enoyl -> H+ + Glycerophosphoglycerol + tetradecenoate in the cytosol. Lysophospholipase L2 (2-acylglycerophosphoglycerol, n-C14:1) (EC 3.1.1.5), encoded by (ACZ81_RS14850 and ACZ81_RS06225) or ACZ81_RS02100.
- ATP + 1,2-Diacyl-sn-glycerol dioctadecanoyl -> ADP + 1,2-dioctadecanoyl-sn-glycerol 3-phosphate in the cytosol. diacylglycerol kinase (n-C18:0) (EC 2.7.1.107), encoded by ACZ81_RS10335 and ACZ81_RS03960.
- CTP + 1,2-dioctadecanoyl-sn-glycerol 3-phosphate -> PPi + H+ + CDP-1,2-dioctadecanoylglycerol in the cytosol. CDP-diacylglycerol synthetase (n-C18:0) (EC 2.7.7.41), encoded by ACZ81_RS04855.
- H2O + 2-Acyl-sn-glycero-3-phosphoethanolamine tetradec-7-enoyl -> H+ + Glycerophosphoethanolamine + tetradecenoate in the cytosol. Lysophospholipase L2 (2-acylglycerophosphoethanolamine, n-C14:1) (EC 3.1.1.5), encoded by (ACZ81_RS14850 and ACZ81_RS06225) or ACZ81_RS02100.
- H2O + H+ + L-2-Lysophosphatidylethanolamine -> Glycerophosphoethanolamine + ocdca in the cytosol. Lysophospholipase L1 (2-acylglycerophosphoethanolamine, n-C18:0) (periplasm) (EC 3.1.1.5), encoded by (ACZ81_RS14850 and ACZ81_RS06225) or ACZ81_RS02100.
- H2O + 2-tetradec-7-enoyl-sn-glycerol 3-phosphate -> 2 H+ + Glycerol-3-phosphate + tetradecenoate in the cytosol. Lysophospholipase L2 (2-acylglycerophosphotidate, n-C14:1) (EC 3.1.1.5), encoded by (ACZ81_RS14850 and ACZ81_RS06225) or ACZ81_RS02100.
- ATP + 1,2-Diacyl-sn-glycerol didodecanoyl -> ADP + 1,2-didodecanoyl-sn-glycerol 3-phosphate in the cytosol. diacylglycerol kinase (n-C12:0) (EC 2.7.1.107), encoded by ACZ81_RS10335 and ACZ81_RS03960.
- CTP + 1,2-didodecanoyl-sn-glycerol 3-phosphate -> PPi + H+ + CDP-1,2-didodecanoylglycerol in the cytosol. CDP-diacylglycerol synthetase (n-C12:0) (EC 2.7.7.41), encoded by ACZ81_RS04855.
- ATP + 1,2-Diacyl-sn-glycerol ditetradecanoyl -> ADP + 1,2-ditetradecanoyl-sn-glycerol 3-phosphate in the cytosol. diacylglycerol kinase (n-C14:0) (EC 2.7.1.107), encoded by ACZ81_RS10335 and ACZ81_RS03960.
- ATP + 1,2-Diacyl-sn-glycerol dihexadec-9-enoyl -> ADP + 1,2-dihexadec-9-enoyl-sn-glycerol 3-phosphate in the cytosol. diacylglycerol kinase (n-C16:1) (EC 2.7.1.107), encoded by ACZ81_RS10335 and ACZ81_RS03960.
- CTP + 1,2-dihexadec-9-enoyl-sn-glycerol 3-phosphate -> PPi + H+ + CDP-1,2-dihexadec-9-enoylglycerol in the cytosol. CDP-diacylglycerol synthetase (n-C16:1) (EC 2.7.7.41), encoded by ACZ81_RS04855.

Genes: ACZ81_RS14850, ACZ81_RS06225, ACZ81_RS02100, ACZ81_RS15575, ACZ81_RS10335, ACZ81_RS03960, ACZ81_RS04855, ACZ81_RS12875, ACZ81_RS02170, ACZ81_RS02180, ACZ81_RS13010, ACZ81_RS02135, ACZ81_RS19590, ACZ81_RS10490, ACZ81_RS13410, ACZ81_RS07145, ACZ81_RS08570, ACZ81_RS05120, ACZ81_RS01025